One subsystem of output_orthofinder_from_UTI89 (PaulineGHG/aucomana), a genome-scale metabolic model of an organism or community that the file does not name: 4 reactions and 5 genes.

- D-ribulose 5-phosphate → H+ + formate + 1-deoxy-L-glycero-tetrulose 4-phosphate in the cytosol. 3,4-dihydroxy-2-butanone 4-phosphate synthase, encoded by ECIAI1_3189.
- 3 H2O + GTP → 2 H+ + diphosphate + 2,5-diamino-6-(5-phospho-D-ribosylamino)pyrimidin-4(3H)-one + formate in the cytosol. 3,4-dihydroxy-2-butanone 4-phosphate synthase, encoded by (ECIAI1_3189) or (ECIAI1_1300).
- H+ + 2 6,7-dimethyl-8-(1-D-ribityl)lumazine → 5-amino-6-(D-ribitylamino)uracil + riboflavin in the cytosol. riboflavin synthase alpha chain, encoded by (ECIAI1_0415) or (ECIAI1_1714).
- riboflavin + ATP → FMN + ADP + H+ in the cytosol. riboflavin biosynthesis protein RibF; riboflavin kinase (flavokinase), encoded by ECIAI1_0026.

Genes: ECIAI1_3189, ECIAI1_1300, ECIAI1_0415, ECIAI1_1714, ECIAI1_0026

Subsystem: flavin biosynthesis III (fungi)